# Cardiolipin Biosynthesis CL(8:0/17:0/18:2(9Z,11Z)/i-19:0) (SMP0664548)

Organism: Rattus norvegicus
Category: Metabolite Pathway / Metabolic
Propagated by homology from SMP0224038

## Summary
Cardiolipin (CL) is an important component of the inner mitochondrial membrane where it constitutes about 20% of the total lipid composition. It is essential for the optimal function of numerous enzymes that are involved in mitochondrial energy metabolism (Wikipedia). Cardiolipin biosynthesis occurs mainly in the mitochondria, but there also exists an alternative synthesis route for CDP-diacylglycerol that takes place in the endoplasmic reticulum. This second route may supplement this pathway. All membrane-localized enzymes are coloured dark green in the image. First, dihydroxyacetone phosphate (or glycerone phosphate) from glycolysis is used by the cytosolic enzyme glycerol-3-phosphate dehydrogenase [NAD(+)] to synthesize sn-glycerol 3-phosphate. Second, the mitochondrial outer membrane enzyme glycerol-3-phosphate acyltransferase esterifies an acyl-group to the sn-1 position of sn-glycerol 3-phosphate to form 1-acyl-sn-glycerol 3-phosphate (lysophosphatidic acid or LPA). Third, the enzyme 1-acyl-sn-glycerol-3-phosphate acyltransferase converts LPA into phosphatidic acid (PA or 1,2-diacyl-sn-glycerol 3-phosphate) by esterifying an acyl-group to the sn-2 position of the glycerol backbone. PA is then transferred to the inner mitochondrial membrane to continue cardiolipin synthesis. Fourth, magnesium-dependent phosphatidate cytidylyltransferase catalyzes the conversion of PA into CDP-diacylglycerol. Fifth, CDP-diacylglycerol--glycerol-3-phosphate 3-phosphatidyltransferase synthesizes phosphatidylglycerophosphate (PGP). Sixth, phosphatidylglycerophosphatase and protein-tyrosine phosphatase dephosphorylates PGP to form phosphatidylglycerol (PG). Last, cardiolipin synthase catalyzes the synthesis of cardiolipin by transferring a phosphatidyl group from a second CDP-diacylglycerol to PG. It requires a divalent metal cation cofactor.

## References
PMID 15057822, PMID 22673903, PMID 15489334, PMID 15632090